Folate biosynthesis in Jonesia denitrificans DSM 20603
Subsystem of KBase model GCF_000024065.1, a genome-scale metabolic model of Jonesia denitrificans DSM 20603. It holds 13 reactions and 7 genes.
The model file names no subsystems; reactions are grouped by the subsystem or pathway that their identifiers have in BiGG, VMH, KEGG or MetaCyc, so a group may be only a fragment of its pathway.

reaction | equation | compartment | EC | gene rule | PMID
chorismate:L-glutamine aminotransferase | L-Glutamine + Chorismate <=> L-Glutamate + ADC | cytosol | 2.6.1.85 | JDEN_RS00850 or JDEN_RS00850 or JDEN_RS06975 | -
7,8-dihydropteroate:L-glutamate ligase (ADP-forming) | ATP + L-Glutamate + Dihydropteroate => ADP + Phosphate + H+ + Dihydrofolate | cytosol | 6.3.2.12, 6.3.2.17 | JDEN_RS04865 | -
Tetrahydrofolate:L-glutamate gamma-ligase (ADP-forming) | ATP + L-Glutamate + Tetrahydrofolate => ADP + Phosphate + H+ + THF-L-glutamate | cytosol | 6.3.2.17 | JDEN_RS04865 | -
4-amino-4-deoxychorismate pyruvate-lyase | ADC => Pyruvate + H+ + ABEE | cytosol | 4.1.3.38 | JDEN_RS06980 | -
2-amino-4-hydroxy-6-hydroxymethyl-7,8-dihydropteridine-diphosphate:4-aminobenzoate 2-amino-4-hydroxydihydropteridine-6-methenyltransferase | ABEE + 2-Amino-4-hydroxy-6-hydroxymethyl-7-8-dihydropteridinediphosphate => PPi + H+ + Dihydropteroate | cytosol | 2.5.1.15 | JDEN_RS10570 | -
2-amino-4-hydroxy-6-hydroxymethyl-7,8-dihydropteridine:4-aminobenzoate 2-amino-4-hydroxydihydropteridine-6-methenyltransferase | ABEE + 6-hydroxymethyl dihydropterin <=> H2O + Dihydropteroate | cytosol | 2.5.1.15 | JDEN_RS10570 | -
GTP 8,9-hydrolase | H2O + GTP => Formamidopyrimidine nucleoside triphosphate | cytosol | 3.5.4.16 | JDEN_RS10575 | -
formamidopyrimidine nucleoside triphosphate amidohydrolase | H2O + Formamidopyrimidine nucleoside triphosphate <=> Formate + H+ + 2,5-Diaminopyrimidine nucleoside triphosphate | cytosol | 3.5.4.16 | JDEN_RS10575 | -
2,5-Diaminopyrimidine nucleoside triphosphate mutase | 2,5-Diaminopyrimidine nucleoside triphosphate <=> 2,5-Diamino-6-(5'-triphosphoryl-3',4'-trihydroxy-2'-oxopentyl)- amino-4-oxopyrimidine | cytosol | 3.5.4.16 | JDEN_RS10575 | -
2-Amino-4-hydroxy-6-(erythro-1,2,3-trihydroxypropyl) dihydropteridine triphosphate hydrolase | 2,5-Diamino-6-(5'-triphosphoryl-3',4'-trihydroxy-2'-oxopentyl)- amino-4-oxopyrimidine => H2O + 7,8-Dihydroneopterin 3'-triphosphate | cytosol | 3.5.4.16 | JDEN_RS10575 | -
2-Amino-4-hydroxy-6-(erythro-1,2,3-trihydroxypropyl) dihydropteridine triphosphate phosphohydrolase (alkaline optimum) | 3 H2O + 7,8-Dihydroneopterin 3'-triphosphate => 3 Phosphate + 3 H+ + Dihydroneopterin | cytosol | 3.1.3.1 | - | -
2-amino-4-hydroxy-6-(D-erythro-1,2,3-trihydroxypropyl)-7,8-dihydropteridine glycolaldehyde-lyase | Dihydroneopterin <=> Glycolaldehyde + 6-hydroxymethyl dihydropterin | cytosol | 4.1.2.25 | JDEN_RS10565 | -
ATP:2-amino-4-hydroxy-6-hydroxymethyl-7,8-dihydropteridine 6'-pyrophosphotransferase | ATP + 6-hydroxymethyl dihydropterin <=> AMP + H+ + 2-Amino-4-hydroxy-6-hydroxymethyl-7-8-dihydropteridinediphosphate | cytosol | 2.7.6.3 | JDEN_RS10565 | -